Carnobacterium_maltaromaticum_S41_bc36__testmultiplegenomes.RAST.fbamodel (TheMEMOLab/SalmonMicrobialGenomeAtlas_SMGA): Pentose phosphate pathway
Organism: Carnobacterium maltaromaticum
13 reactions and 19 genes.
The model file names no subsystems; reactions are grouped by the subsystem or pathway that their identifiers have in BiGG, VMH, KEGG or MetaCyc, so a group may be only a fragment of its pathway.

1. 6-Phospho-D-glucono-1,5-lactone lactonohydrolase (rxn01476_c0), EC 3.1.1.31
   H2O + 6-phospho-D-glucono-1-5-lactone → H+ + 6-Phospho-D-gluconate  (cytosol_0)
   Genes: Carnobacterium_maltaromaticum_S41_bc36__testmultiplegenomes.RAST.CDS.905

2. 6-Phospho-D-gluconate:NADP+ 2-oxidoreductase (decarboxylating) (rxn01115_c0), EC 1.1.1.351, 1.1.1.44
   NADP + 6-Phospho-D-gluconate → NADPH + CO2 + D-Ribulose5-phosphate  (cytosol_0)
   Genes: (Carnobacterium_maltaromaticum_S41_bc36__testmultiplegenomes.RAST.CDS.675 or Carnobacterium_maltaromaticum_S41_bc36__testmultiplegenomes.RAST.CDS.2438) or (Carnobacterium_maltaromaticum_S41_bc36__testmultiplegenomes.RAST.CDS.2438 or Carnobacterium_maltaromaticum_S41_bc36__testmultiplegenomes.RAST.CDS.675)

3. D ribose 5 phosphate aldose ketose isomerase (rxn00777_c0), EC 5.3.1.6
   ribose-5-phosphate ⇌ D-Ribulose5-phosphate  (cytosol_0)
   Genes: Carnobacterium_maltaromaticum_S41_bc36__testmultiplegenomes.RAST.CDS.687

4. D-Ribulose-5-phosphate 3-epimerase (rxn01116_c0), EC 5.1.3.1
   D-Ribulose5-phosphate ⇌ D-Xylulose5-phosphate  (cytosol_0)
   Genes: Carnobacterium_maltaromaticum_S41_bc36__testmultiplegenomes.RAST.CDS.1687

5. Sedoheptulose 7 phosphate D glyceraldehyde 3 phosphate glycolaldehyde transferase (rxn01200_c0), EC 2.2.1.1
   Glyceraldehyde3-phosphate + Sedoheptulose7-phosphate ⇌ ribose-5-phosphate + D-Xylulose5-phosphate  (cytosol_0)
   Genes: Carnobacterium_maltaromaticum_S41_bc36__testmultiplegenomes.RAST.CDS.2222 or Carnobacterium_maltaromaticum_S41_bc36__testmultiplegenomes.RAST.CDS.2223

6. ATP D ribose 5 phosphate diphosphotransferase (rxn00770_c0), EC 2.7.6.1
   ATP + ribose-5-phosphate ⇌ AMP + H+ + PRPP  (cytosol_0)
   Genes: Carnobacterium_maltaromaticum_S41_bc36__testmultiplegenomes.RAST.CDS.201 or Carnobacterium_maltaromaticum_S41_bc36__testmultiplegenomes.RAST.CDS.540

7. D-Ribose 1,5-phosphomutase (rxn00778_c0), EC 5.4.2.2, 5.4.2.7
   Ribose 1-phosphate ⇌ ribose-5-phosphate  (cytosol_0)
   Genes: Carnobacterium_maltaromaticum_S41_bc36__testmultiplegenomes.RAST.CDS.1754 or Carnobacterium_maltaromaticum_S41_bc36__testmultiplegenomes.RAST.CDS.3140

8. ATP:D-Gluconate 6-phosphotransferase (rxn01275_c0), EC 2.7.1.12
   ATP + GLCN → ADP + H+ + 6-Phospho-D-gluconate  (cytosol_0)
   Genes: Carnobacterium_maltaromaticum_S41_bc36__testmultiplegenomes.RAST.CDS.676 or Carnobacterium_maltaromaticum_S41_bc36__testmultiplegenomes.RAST.CDS.677

9. ATP:D-ribose 5-phosphotransferase (rxn00772_c0), EC 2.7.1.15
   ATP + D-Ribose → ADP + H+ + ribose-5-phosphate  (cytosol_0)
   Genes: Carnobacterium_maltaromaticum_S41_bc36__testmultiplegenomes.RAST.CDS.3247 or Carnobacterium_maltaromaticum_S41_bc36__testmultiplegenomes.RAST.CDS.3246

10. 2-Deoxy-D-ribose 1-phosphate 1,5-phosphomutase (rxn01986_c0), EC 5.4.2.7
   deoxyribose-1-phosphate ⇌ deoxyribose-5-phosphate  (cytosol_0)
   Genes: Carnobacterium_maltaromaticum_S41_bc36__testmultiplegenomes.RAST.CDS.3140 or Carnobacterium_maltaromaticum_S41_bc36__testmultiplegenomes.RAST.CDS.1754

11. 2 deoxy D ribose 5 phosphate acetaldehyde lyase D glyceraldehyde 3 phosphate forming (rxn00784_c0), EC 4.1.2.4
   deoxyribose-5-phosphate ⇌ Acetaldehyde + Glyceraldehyde3-phosphate  (cytosol_0)
   Genes: Carnobacterium_maltaromaticum_S41_bc36__testmultiplegenomes.RAST.CDS.3152 or Carnobacterium_maltaromaticum_S41_bc36__testmultiplegenomes.RAST.CDS.4208 or Carnobacterium_maltaromaticum_S41_bc36__testmultiplegenomes.RAST.CDS.2064

12. sedoheptulose 7 phosphate D glyceraldehyde 3 phosphate glyceronetransferase (rxn01333_c0), EC 2.2.1.2
   Glyceraldehyde3-phosphate + Sedoheptulose7-phosphate ⇌ D-fructose-6-phosphate + D-Erythrose4-phosphate  (cytosol_0)
   Genes: Carnobacterium_maltaromaticum_S41_bc36__testmultiplegenomes.RAST.CDS.268

13. Deoxyribokinase (rxn01987_c0), EC 2.7.1.15
   ADP + H+ + deoxyribose-5-phosphate ⇌ ATP + Thyminose  (cytosol_0)
   Genes: Carnobacterium_maltaromaticum_S41_bc36__testmultiplegenomes.RAST.CDS.3247 or Carnobacterium_maltaromaticum_S41_bc36__testmultiplegenomes.RAST.CDS.3246